Gut microbiome atlas model msp_0568: Citrate cycle (TCA cycle)
Organism: Prevotella sp. CAG:1124 (metagenomic species pangenome msp_0568)
6 reactions.
The model file names no subsystems; reactions are grouped by the subsystem or pathway that their identifiers have in BiGG, VMH, KEGG or MetaCyc, so a group may be only a fragment of its pathway.

reaction | equation | compartment | EC | gene rule | PMID
(S)-malate:NAD+ oxidoreductase | NAD + L-Malate <=> NADH + Oxaloacetate + H+ | cytosol | 1.1.1.37 | - | -
Pyruvate:carbon-dioxide ligase (ADP-forming) | ATP + Pyruvate + H2CO3 <=> ADP + Phosphate + Oxaloacetate + H+ | cytosol | 6.4.1.1 | - | -
Citrate oxaloacetate-lyase ((pro-3S)-CH2COO- -> acetyl-CoA) | H2O + Acetyl-CoA + Oxaloacetate => CoA + H+ + Citrate | cytosol | 2.3.3.1, 2.3.3.3, 4.1.3.7 | - | -
(S)-Malate hydro-lyase | L-Malate <=> H2O + Fumarate | cytosol | 4.2.1.2 | - | -
Succinate:ubiquinone oxidoreductase | Succinate + Q <=> Fumarate + QH2 | cytosol | 1.3.5.1 | - | -
2-oxoglutarate:ferredoxin oxidoreductase (decarboxylating) | CoA + 2-Oxoglutarate + 2 Oxidizedferredoxin => CO2 + 2 H+ + Succinyl-CoA + 2 Reducedferredoxin | cytosol | 1.2.7.3 | - | -